One subsystem of Path2Models BMID000000140810, a genome-scale metabolic model of Vibrio cholerae O1 str. 2010EL-1786: 1 reaction and 2 genes.
The model assigns no subsystems; reactions are grouped by the KEGG pathway of their KEGG reaction, so a group may be only a fragment of its pathway. Arrows are two-way because the pipeline did not curate directions.

1. sedoheptulose-7-phosphate:D-glyceraldehyde-3-phosphate glycolaldehydetransferase, EC 2.2.1.-, 2.2.1.1
   sedoheptulose 7-phosphate(2-) + 1-deoxy-1-imino-D-erythrose 4-phosphate <=> 3-amino-3-deoxy-D-fructose 6-phosphate + D-ribose 5-phosphate  (intracellular)
   Genes: Vch1786_I2795 or Vch1786_II0308

Genes: Vch1786_I2795, Vch1786_II0308

Subsystem: Biosynthesis of ansamycins